One subsystem of Hyphomicrobium-nitrativorans (paromita98/RECONSTRUCTION-OF-GENOME-SCALE-METABOLIC-MODEL), a genome-scale metabolic model of Hyphomicrobium nitrativorans: 21 reactions and 2 genes.

reaction | equation | compartment | EC | gene rule | PMID
GTP 7,8-8,9-dihydrolase | H2O + GTP => 2 H+ + Formate + 7,8-Dihydroneopterin 3'-triphosphate | cytosol | 3.5.4.16 | NC_022997_1_1209602_1210153 or NC_022997_1_1281232_1280696 | -
formamidopyrimidine nucleoside triphosphate amidohydrolase | H2O + Formamidopyrimidine nucleoside triphosphate <=> H+ + Formate + 2,5-Diaminopyrimidine nucleoside triphosphate | cytosol | 3.5.4.16 | NC_022997_1_1209602_1210153 or NC_022997_1_1281232_1280696 | -
2,5-Diaminopyrimidine nucleoside triphosphate mutase | 2,5-Diaminopyrimidine nucleoside triphosphate <=> 2,5-Diamino-6-(5'-triphosphoryl-3',4'-trihydroxy-2'-oxopentyl)- amino-4-oxopyrimidine | cytosol | 3.5.4.16 | NC_022997_1_1209602_1210153 or NC_022997_1_1281232_1280696 | -
2-Amino-4-hydroxy-6-(erythro-1,2,3-trihydroxypropyl) dihydropteridine triphosphate hydrolase | 2,5-Diamino-6-(5'-triphosphoryl-3',4'-trihydroxy-2'-oxopentyl)- amino-4-oxopyrimidine => H2O + 7,8-Dihydroneopterin 3'-triphosphate | cytosol | 3.5.4.16 | NC_022997_1_1209602_1210153 or NC_022997_1_1281232_1280696 | -
2-Amino-4-hydroxy-6-(erythro-1,2,3-trihydroxypropyl) dihydropteridine triphosphate phosphohydrolase (alkaline optimum) | 3 H2O + 7,8-Dihydroneopterin 3'-triphosphate => 2 H+ + 3 Phosphate + Dihydroneopterin | cytosol | 3.1.3.2, 3.1.3.1 | - | -
2-amino-4-hydroxy-6-(D-erythro-1,2,3-trihydroxypropyl)-7,8-dihydropteridine glycolaldehyde-lyase | Dihydroneopterin => Glycolaldehyde + 6-hydroxymethyl dihydropterin | cytosol | 4.1.2.25 | - | -
2-amino-4-hydroxy-6-hydroxymethyl-7,8-dihydropteridine:4-aminobenzoate 2-amino-4-hydroxydihydropteridine-6-methenyltransferase | ABEE + 6-hydroxymethyl dihydropterin => H2O + Dihydropteroate | cytosol | 2.5.1.15 | - | -
7,8-dihydropteroate:L-glutamate ligase (ADP-forming) | ATP + L-Glutamate + Dihydropteroate => H+ + ADP + Phosphate + Dihydrofolate | cytosol | 6.3.2.12 | - | -
5,6,7,8-Tetrahydrofolate:NAD+ oxidoreductase | NAD + Tetrahydrofolate <=> H+ + NADH + Dihydrofolate | cytosol | 1.5.1.3, 1.5.1.4 | - | -
5,6,7,8-Tetrahydrofolate:NADP+ oxidoreductase | NADP + Tetrahydrofolate <=> H+ + NADPH + Dihydrofolate | cytosol | 1.5.1.3, 1.5.1.4 | - | -
Dihydrofolate:NAD+ oxidoreductase | NAD + Dihydrofolate <=> H+ + NADH + Folate | cytosol | 1.5.1.3, 1.5.1.4 | - | -
Dihydrofolate:NADP+ oxidoreductase | H+ + NADPH + Folate => NADP + Dihydrofolate | cytosol | 1.5.1.3, 1.5.1.4 | - | -
5,6,7,8-tetrahydrofolate:NADP+ oxidoreductase | 2 H+ + 2 NADPH + Folate => 2 NADP + Tetrahydrofolate | cytosol | 1.5.1.3, 1.5.1.4 | - | -
5,6,7,8-Tetrahydrofolate:NAD+ oxidoreductase | 2 H+ + 2 NADH + Folate => 2 NAD + Tetrahydrofolate | cytosol | 1.5.1.3, 1.5.1.4 | - | -
GTP 8,9-hydrolase | H2O + GTP => H+ + Formamidopyrimidine nucleoside triphosphate | cytosol | 3.5.4.16 | NC_022997_1_1209602_1210153 or NC_022997_1_1281232_1280696 | -
Glycerone phosphate phosphohydrolase (alkaline optimum) | H2O + Glycerone-phosphate => Phosphate + Glycerone | cytosol | 3.1.3.2 | - | -
10-Formyltetrahydrofolate:L-glutamate ligase (ADP-forming) | ATP + L-Glutamate + 10-Formyltetrahydrofolate => H+ + ADP + Phosphate + 10-Formyl-THF-L-glutamate | cytosol | 6.3.2.12 | - | -
thiamin monophosphate phosphohydrolase | H2O + Thiamine phosphate => Phosphate + Thiamin | cytosol | 3.1.3.2 | - | -
4-Nitrophenyl phosphate phosphohydrolase | H2O + 4-Nitrophenyl phosphate => Phosphate + PNP | cytosol | 3.1.3.2 | - | -
2-amino-4-hydroxy-6-hydroxymethyl-7,8-dihydropteridine-diphosphate:4-aminobenzoate 2-amino-4-hydroxydihydropteridine-6-methenyltransferase | ABEE + 2-Amino-4-hydroxy-6-hydroxymethyl-7-8-dihydropteridinediphosphate => H+ + PPi + Dihydropteroate | cytosol | 2.5.1.15 | - | -
alkaline phosphatase | H2O + ethylphosphate => Phosphate + Ethanol | cytosol | 3.1.3.2, 3.1.3.1 | - | -

Genes: NC_022997_1_1209602_1210153, NC_022997_1_1281232_1280696

Subsystem: FOLATE-SYN-GS1